EMBL GEMs Bittarella massiliensis GD6: Methylglyoxal Metabolism
Organism: Bittarella massiliensis GD6
5 reactions and 5 genes.
The model file names no subsystems; reactions are grouped by the subsystem or pathway that their identifiers have in BiGG, VMH, KEGG or MetaCyc, so a group may be only a fragment of its pathway.

1. Lacaldehyde reductase (R-propane-1,2-diol forming), EC 1.1.1.77
   H+ + D-Lactaldehyde + NADH ⇌ (R)-Propane-1,2-diol + NAD+  (cytosol)
   Genes: WP_059004796.1

2. Methylglyoxal synthase, EC 4.2.3.3
   Dihydroxyacetone phosphate → Methylglyoxal + Phosphate  (cytosol)
   Genes: WP_021658297.1 (can also be spontaneous)

3. Aldose reductase (methylglyoxal), EC 1.1.1.-
   H+ + Methylglyoxal + NADPH → Acetol + NADP+  (cytosol)
   Genes: WP_082671709.1

4. Lactoylglutathione lyase, EC 4.4.1.5
   Reduced glutathione + Methylglyoxal → (R)-S-Lactoylglutathione  (cytosol)
   Genes: WP_059002840.1

5. Hydroxyacylglutathione hydrolase, EC 3.1.2.6
   H2O + (R)-S-Lactoylglutathione → Reduced glutathione + H+ + D-Lactate  (cytosol)
   Genes: WP_059004822.1

Genes: WP_082671709.1, WP_059004822.1, WP_059004796.1, WP_059002840.1, WP_021658297.1